One subsystem of . (ModelSEED/MicrobiomeNotebooks), a genome-scale metabolic model of Adlercreutzia equolifaciens DSM 19450: 15 reactions and 9 genes.
The model file names no subsystems; reactions are grouped by the subsystem or pathway that their identifiers have in BiGG, VMH, KEGG or MetaCyc, so a group may be only a fragment of its pathway.

1. N-Succinyl-LL-2,6-diaminoheptanedioate amidohydrolase, EC 3.5.1.18
   H2O + N-Succinyl-L-2,6-diaminopimelate <-> Succinate + LL-2,6-Diaminopimelate  (cytosol)
   Genes: JACNIE_00585

2. LL-2,6-Diaminoheptanedioate 2-epimerase, EC 5.1.1.7
   LL-2,6-Diaminopimelate <-> meso-2,6-Diaminopimelate  (cytosol)
   Genes: JACNIE_05410

3. UDP-N-acetylmuramoyl-L-alanyl-D-glutamate:(L)-meso-2,6-diaminoheptanedioate gamma-ligase (ADP-forming), EC 6.3.2.13
   ATP + meso-2,6-Diaminopimelate + UDP-N-acetylmuramoyl-L-alanyl-D-glutamate -> ADP + Phosphate + H+ + UDP-N-acetylmuramoyl-L-alanyl-D-gamma-glutamyl-meso-2-6-diaminopimelate  (cytosol)
   Genes: JACNIE_06735

4. UDP-N-acetylmuramoyl-L-alanyl-D-glutamyl-meso-2,6-diaminoheptanedioate:D-alanyl-D-alanine ligase(ADP-forming), EC 6.3.2.10, 6.3.2.15
   ATP + Ala-Ala + UDP-N-acetylmuramoyl-L-alanyl-D-gamma-glutamyl-meso-2-6-diaminopimelate -> ADP + Phosphate + H+ + UDP-N-acetylmuramoyl-L-alanyl-D-glutamyl-6-carboxy-L-lysyl-D-alanyl- D-alanine  (cytosol)
   Genes: JACNIE_07325

5. meso-2,6-diaminoheptanedioate:NADP+ oxidoreductase (deaminating), EC 1.4.1.16
   H2O + NADP + meso-2,6-Diaminopimelate <-> NADPH + NH3 + H+ + L-2-Amino-6-oxopimelate  (cytosol)
   Genes: JACNIE_02315

6. rxn03012, EC 3.5.99.-
   L-2-Amino-6-oxopimelate -> H2O + H+ + tetrahydrodipicolinate  (cytosol)

7. 2,3,4,5-Tetrahydrodipicolinate:NADP+ oxidoreductase, EC 1.3.1.26
   NADP + tetrahydrodipicolinate <-> NADPH + H+ + Dihydrodipicolinate  (cytosol)
   Genes: JACNIE_05485

8. 2,3,4,5-tetrahydrodipicolinate:NADP+ 4-oxidoreductase
   H2O + NADP + tetrahydrodipicolinate <-> NADPH + H+ + (2S,4S)-4-Hydroxy-2,3,4,5-tetrahydrodipicolinate  (cytosol)
   Genes: JACNIE_05485

9. 2,3,4,5-tetrahydrodipicolinate:NAD+ 4-oxidoreductase, EC 1.17.1.8
   H2O + NAD + tetrahydrodipicolinate <-> NADH + H+ + (2S,4S)-4-Hydroxy-2,3,4,5-tetrahydrodipicolinate  (cytosol)
   Genes: JACNIE_05485

10. meso-2,6-diaminoheptanedioate carboxy-lyase (L-lysine-forming), EC 4.1.1.20
   H+ + meso-2,6-Diaminopimelate -> CO2 + L-Lysine  (cytosol)
   Genes: JACNIE_10115

11. LL-2,6-diaminoheptanedioate:2-oxoglutarate aminotransferase, EC 2.6.1.83
   2-Oxoglutarate + LL-2,6-Diaminopimelate -> H2O + L-Glutamate + H+ + tetrahydrodipicolinate  (cytosol)
   Genes: JACNIE_02130

12. L-aspartate-4-semialdehyde hydro-lyase [adding pyruvate and cyclizing; (2S,4S)-4-hydroxy-2,3,4,5-tetrahydrodipicolinate-forming], EC 4.3.3.7
   Pyruvate + L-Aspartate4-semialdehyde -> H2O + H+ + (2S,4S)-4-Hydroxy-2,3,4,5-tetrahydrodipicolinate  (cytosol)
   Genes: JACNIE_05480

13. acetyl-CoA:2-oxoglutarate C-acetyltransferase (thioester-hydrolysing, carboxymethyl forming), EC 2.3.3.14, 4.1.3.21
   H2O + Acetyl-CoA + 2-Oxoglutarate -> CoA + H+ + Homocitrate  (cytosol)

14. 2-Hydroxybutane-1,2,4-tricarboxylate hydro-lyase, EC 4.2.1.114
   Homocitrate -> cis-Homoaconitate + H2O  (cytosol)

15. Homoisocitrate hydro-lyase, EC 4.2.1.114, 4.2.1.36
   H2O + cis-Homoaconitate -> Homoisocitrate  (cytosol)

Subsystem: Lysine biosynthesis